Glycerolipid metabolism in Helicobacter cinaedi (strain PAGU611)
Subsystem of Path2Models BMID000000142345, a genome-scale metabolic model of Helicobacter cinaedi (strain PAGU611). It holds 2 reactions and 1 gene.
The model assigns no subsystems; reactions are grouped by the KEGG pathway of their KEGG reaction, so a group may be only a fragment of its pathway. Arrows are two-way because the pipeline did not curate directions.

1. ATP:1,2-diacylglycerol 3-phosphotransferase (MNXR1417_i), EC 2.7.1.107
   H(+) + a 1,2-diacylglycerol-3-phosphate + ADP <-> ATP + 1,2-diacyl-sn-glycerol  (intracellular)
   Genes: HCN_RS03045 [HCN_0598]

2. 1,2-diacyl-sn-glycerol 3-phosphate phosphohydrolase (MNXR4097_i), EC 3.1.3.4, 3.1.3.81
   1,2-diacyl-sn-glycerol + phosphate <-> a 1,2-diacylglycerol-3-phosphate + H2O  (intracellular)
   Genes: HCN_RS03045 [HCN_0598]